Glyoxylate Metabolism in an organism or community that the file does not name
Subsystem of iEco1053_core (laurashub/BMI206IndividualProject), a genome-scale metabolic model of an organism or community that the file does not name. It holds 4 reactions and 4 genes.

1. glyoxalate carboligase, EC 4.1.1.47
   2 Glyoxylate + H+ => 2-Hydroxy-3-oxopropanoate + CO2  (cytosol)
   Genes: ABE6dA

2. glycerate kinase, EC 2.7.1.31
   ATP + (R)-Glycerate => 3-Phospho-D-glycerate + ADP + H+  (cytosol)
   Genes: ABE6ed

3. Glycolate dehydrogenase (NAD)
   Glyoxylate + H+ + NADH => Glycolate + NAD+  (cytosol)
   Genes: (ABE2d54) or (ABEdaf)

4. Glycolate dehydrogenase (NADP), EC 1.1.1.26
   Glyoxylate + H+ + NADPH => Glycolate + NADP+  (cytosol)
   Genes: (ABEdaf) or (ABE2d54)

Genes: ABE6dA, ABE6ed, ABE2d54, ABEdaf